# Biosynthesis of cofactors - Brevundimonas sp. LM2 (part 1 of 2)
KEGG pathway brl01240
Organism: Brevundimonas sp. LM2 (Prokaryotes > Bacteria > Alphaproteobacteria > Brevundimonas)
The steps and any description are KEGG's general ones. This genome's genes are matched to them by orthology.
Class: Pathway map

## Tetrahydrofolate biosynthesis, GTP => THF (module M00126, complete in this genome)
1. GTP => Formamidopyrimidine nucleoside triphosphate. GTP + H2O <=> Formamidopyrimidine nucleoside triphosphate (R00428, EC 3.5.4.16). Catalysed by GTP cyclohydrolase IA: BZG35_12285.
2. Formamidopyrimidine nucleoside triphosphate => 2,5-Diaminopyrimidine nucleoside triphosphate. Formamidopyrimidine nucleoside triphosphate + H2O <=> 2,5-Diaminopyrimidine nucleoside triphosphate + Formate (R05046, EC 3.5.4.16). Catalysed by GTP cyclohydrolase IA: BZG35_12285.
3. 2,5-Diaminopyrimidine nucleoside triphosphate <=> 2,5-Diamino-6-(5'-triphosphoryl-3',4'-trihydroxy-2'-oxopentyl)-amino-4-oxopyrimidine (R05048, EC 3.5.4.16). Catalysed by GTP cyclohydrolase IA: BZG35_12285.
4. 2,5-Diamino-6-(5'-triphosphoryl-3',4'-trihydroxy-2'-oxopentyl)-amino-4-oxopyrimidine => 7,8-Dihydroneopterin 3'-triphosphate. 7,8-Dihydroneopterin 3'-triphosphate + H2O <=> 2,5-Diamino-6-(5'-triphosphoryl-3',4'-trihydroxy-2'-oxopentyl)-amino-4-oxopyrimidine (R04639, EC 3.5.4.16). Catalysed by GTP cyclohydrolase IA: BZG35_12285.
5. 7,8-Dihydroneopterin 3'-triphosphate => Dihydroneopterin phosphate. Reaction R04638. No gene is listed for this step.
6. Dihydroneopterin phosphate => 7,8-Dihydroneopterin. Reaction R04621. No gene is listed for this step.
Alternative to steps 5-6: 7,8-Dihydroneopterin 3'-triphosphate => 7,8-Dihydroneopterin. 7,8-Dihydroneopterin 3'-triphosphate + 3 H2O <=> 7,8-Dihydroneopterin + 3 Orthophosphate (R04620, EC 3.1.3.1). Catalysed by alkaline phosphatase D: BZG35_07345, BZG35_09800, BZG35_12040, BZG35_13875, BZG35_16510.
7. 7,8-Dihydroneopterin => 6-(Hydroxymethyl)-7,8-dihydropterin. 7,8-Dihydroneopterin <=> Glycolaldehyde + 6-(Hydroxymethyl)-7,8-dihydropterin (R03504, EC 4.1.2.25). Catalysed by 7,8-dihydroneopterin aldolase/epimerase/oxygenase: BZG35_15790.
8. 6-(Hydroxymethyl)-7,8-dihydropterin => 6-Hydroxymethyl-7,8-dihydropterin diphosphate. ATP + 6-(Hydroxymethyl)-7,8-dihydropterin <=> AMP + 6-Hydroxymethyl-7,8-dihydropterin diphosphate (R03503, EC 2.7.6.3). Catalysed by 2-amino-4-hydroxy-6-hydroxymethyldihydropteridine diphosphokinase: BZG35_11335.
9. From the product of step 7: 6-(Hydroxymethyl)-7,8-dihydropterin => Dihydropteroate. 6-(Hydroxymethyl)-7,8-dihydropterin + 4-Aminobenzoate <=> Dihydropteroate + H2O (R03066, EC 2.5.1.15). Catalysed by dihydropteroate synthase: BZG35_04415.
10. From the product of step 8: 6-Hydroxymethyl-7,8-dihydropterin diphosphate => Dihydropteroate. 6-Hydroxymethyl-7,8-dihydropterin diphosphate + 4-Aminobenzoate <=> Diphosphate + Dihydropteroate (R03067, EC 2.5.1.15). Catalysed by dihydropteroate synthase: BZG35_04415.
11. Dihydropteroate => Dihydrofolate. ATP + Dihydropteroate + L-Glutamate <=> ADP + Orthophosphate + Dihydrofolate (R02237, EC 6.3.2.12, 6.3.2.17). Catalysed by dihydrofolate synthase / folylpolyglutamate synthase: BZG35_15950.
12. Dihydrofolate <=> Tetrahydrofolate. Tetrahydrofolate + NAD+ <=> Dihydrofolate + NADH + H+ (R00936, EC 1.5.1.3). Catalysed by dihydrofolate reductase: BZG35_11185. Alternatively: Tetrahydrofolate + NADP+ <=> Dihydrofolate + NADPH + H+ (R00939, EC 1.5.1.3). Catalysed by dihydrofolate reductase: BZG35_11185.

## Pyrimidine ribonucleotide biosynthesis, UMP => UDP/UTP,CDP/CTP (module M00052, complete in this genome)
1. UMP <=> UDP. ATP + UMP <=> ADP + UDP (R00158, EC 2.7.4.22). Catalysed by uridylate kinase: BZG35_11290.
2. UDP <=> UTP. ATP + UDP <=> ADP + UTP (R00156, EC 2.7.4.6). Catalysed by nucleoside-diphosphate kinase: BZG35_08775.
3. UTP => CTP. ATP + UTP + Ammonia <=> ADP + Orthophosphate + CTP (R00571, EC 6.3.4.2). Catalysed by CTP synthase: BZG35_10455. Alternatively: ATP + UTP + L-Glutamine + H2O <=> ADP + Orthophosphate + CTP + L-Glutamate (R00573, EC 6.3.4.2). Catalysed by CTP synthase: BZG35_10455.
4. CTP <=> CDP. ATP + CDP <=> ADP + CTP (R00570, EC 2.7.4.6). Catalysed by nucleoside-diphosphate kinase: BZG35_08775.

## NAD biosynthesis, aspartate => quinolinate => NAD (module M00115, complete in this genome)
1. L-Aspartate => Iminoaspartate. L-Aspartate + Oxygen <=> Iminoaspartate + Hydrogen peroxide (R00481, EC 1.4.3.16). Catalysed by L-aspartate oxidase: BZG35_15060.
2. Iminoaspartate => Quinolinate. Quinolinate + 2 H2O + Orthophosphate <=> Iminoaspartate + Glycerone phosphate (R04292, EC 2.5.1.72). Catalysed by quinolinate synthase: BZG35_15070.
3. Quinolinate => Nicotinate D-ribonucleotide. Nicotinate D-ribonucleotide + Diphosphate + CO2 <=> Quinolinate + 5-Phospho-alpha-D-ribose 1-diphosphate (R03348, EC 2.4.2.19). Catalysed by nicotinate-nucleotide pyrophosphorylase (carboxylating): BZG35_15050.
4. Nicotinate D-ribonucleotide => Deamino-NAD+. ATP + Nicotinate D-ribonucleotide <=> Diphosphate + Deamino-NAD+ (R03005, EC 2.7.7.18). Catalysed by nicotinate-nucleotide adenylyltransferase: BZG35_00980.
5. Deamino-NAD+ => NAD+. ATP + Deamino-NAD+ + L-Glutamine + H2O <=> AMP + Diphosphate + NAD+ + L-Glutamate (R00257, EC 6.3.5.1). Catalysed by NAD+ synthase (glutamine-hydrolysing): BZG35_00755.

## Pantothenate biosynthesis, valine/L-aspartate => pantothenate (module M00119, complete in this genome)
1. L-Valine <=> 3-Methyl-2-oxobutanoic acid. L-Valine + 2-Oxoglutarate <=> 3-Methyl-2-oxobutanoic acid + L-Glutamate (R01214, EC 2.6.1.42). Catalysed by branched-chain amino acid aminotransferase: BZG35_05905.
2. 3-Methyl-2-oxobutanoic acid => 2-Dehydropantoate. 5,10-Methylenetetrahydrofolate + 3-Methyl-2-oxobutanoic acid + H2O <=> Tetrahydrofolate + 2-Dehydropantoate (R01226, EC 2.1.2.11). Catalysed by 3-methyl-2-oxobutanoate hydroxymethyltransferase: BZG35_11475.
3. 2-Dehydropantoate => (R)-Pantoate. (R)-Pantoate + NADP+ <=> 2-Dehydropantoate + NADPH + H+ (R02472, EC 1.1.1.169). Catalysed by 2-dehydropantoate 2-reductase: BZG35_06210.
4. New starting compound: L-Aspartate => beta-Alanine. L-Aspartate <=> beta-Alanine + CO2 (R00489, EC 4.1.1.11). Catalysed by aspartate 1-decarboxylase: BZG35_06085.
5. (R)-Pantoate + beta-Alanine => Pantothenate. ATP + (R)-Pantoate + beta-Alanine <=> AMP + Diphosphate + Pantothenate (R02473, EC 6.3.2.1). Catalysed by pantoate--beta-alanine ligase: BZG35_12745.

## Coenzyme A biosynthesis, pantothenate => CoA (module M00120, complete in this genome)
1. Pantothenate => D-4'-Phosphopantothenate. ATP + Pantothenate <=> ADP + D-4'-Phosphopantothenate (R03018, EC 2.7.1.33). Catalysed by type III pantothenate kinase: BZG35_10035.
2. D-4'-Phosphopantothenate => (R)-4'-Phosphopantothenoyl-L-cysteine. CTP + D-4'-Phosphopantothenate + L-Cysteine <=> CMP + Diphosphate + (R)-4'-Phosphopantothenoyl-L-cysteine (R04231, EC 6.3.2.5). Catalysed by phosphopantothenoylcysteine decarboxylase / phosphopantothenate---cysteine ligase: BZG35_01300.
3. (R)-4'-Phosphopantothenoyl-L-cysteine => Pantetheine 4'-phosphate. (R)-4'-Phosphopantothenoyl-L-cysteine <=> Pantetheine 4'-phosphate + CO2 (R03269, EC 4.1.1.36). Catalysed by phosphopantothenoylcysteine decarboxylase / phosphopantothenate---cysteine ligase: BZG35_01300.
4. Pantetheine 4'-phosphate => Dephospho-CoA. ATP + Pantetheine 4'-phosphate <=> Diphosphate + Dephospho-CoA (R03035, EC 2.7.7.3). Catalysed by pantetheine-phosphate adenylyltransferase: BZG35_13355.
5. Dephospho-CoA => CoA. ATP + Dephospho-CoA <=> ADP + CoA (R00130, EC 2.7.1.24). Catalysed by dephospho-CoA kinase: BZG35_01415.

## Biotin biosynthesis, pimeloyl-ACP/CoA => biotin (module M00123, complete in this genome)
1. Pimeloyl-[acyl-carrier protein] => 8-Amino-7-oxononanoate. Pimeloyl-[acyl-carrier protein] + L-Alanine <=> 8-Amino-7-oxononanoate + Acyl-carrier protein + CO2 (R10124, EC 2.3.1.47). Catalysed by 8-amino-7-oxononanoate synthase: BZG35_05910.
2. New starting compound: Pimeloyl-CoA => 8-Amino-7-oxononanoate. Pimeloyl-CoA + L-Alanine <=> 8-Amino-7-oxononanoate + CoA + CO2 (R03210, EC 2.3.1.47). Catalysed by 8-amino-7-oxononanoate synthase: BZG35_05910.
3. 8-Amino-7-oxononanoate => 7,8-Diaminononanoate. S-Adenosyl-L-methionine + 8-Amino-7-oxononanoate <=> S-Adenosyl-4-methylthio-2-oxobutanoate + 7,8-Diaminononanoate (R03231, EC 2.6.1.62). Catalysed by adenosylmethionine---8-amino-7-oxononanoate aminotransferase: BZG35_05920.
4. 7,8-Diaminononanoate => Dethiobiotin. ATP + 7,8-Diaminononanoate + CO2 <=> ADP + Orthophosphate + Dethiobiotin (R03182, EC 6.3.3.3). Catalysed by dethiobiotin synthetase: BZG35_05915.
5. Dethiobiotin => Biotin. Dethiobiotin + Sulfur donor + 2 S-Adenosyl-L-methionine + 2 e- + 2 H+ <=> Biotin + 2 L-Methionine + 2 5'-Deoxyadenosine (R01078, EC 2.8.1.6). Catalysed by biotin synthase: BZG35_00195.

## Molybdenum cofactor biosynthesis, GTP => molybdenum cofactor (module M00880, complete in this genome)
1. GTP => (8S)-3',8-Cyclo-7,8-dihydroguanosine 5'-triphosphate. GTP + S-Adenosyl-L-methionine + Reduced acceptor <=> (8S)-3',8-Cyclo-7,8-dihydroguanosine 5'-triphosphate + 5'-Deoxyadenosine + L-Methionine + Acceptor (R09394, EC 4.1.99.22). Catalysed by GTP 3',8-cyclase: BZG35_10750, BZG35_16825.
2. (8S)-3',8-Cyclo-7,8-dihydroguanosine 5'-triphosphate => Precursor Z. (8S)-3',8-Cyclo-7,8-dihydroguanosine 5'-triphosphate + H2O <=> Precursor Z + Diphosphate (R11372, EC 4.6.1.17). Catalysed by cyclic pyranopterin monophosphate synthase: BZG35_10770.
3. Precursor Z => Molybdopterin. Precursor Z + 2 Thiocarboxy-[sulfur-carrier protein] <=> Molybdopterin + 2 Sulfur-carrier protein (R09395, EC 2.8.1.12). Catalysed by molybdopterin synthase catalytic subunit: BZG35_10760.
4. Molybdopterin => Adenylated molybdopterin. ATP + Molybdopterin <=> Diphosphate + Adenylated molybdopterin (R09726, EC 2.7.7.75). Catalysed by molybdopterin adenylyltransferase: BZG35_10765.
5. Adenylated molybdopterin => Molybdoenzyme molybdenum cofactor. Adenylated molybdopterin + Molybdate <=> Molybdoenzyme molybdenum cofactor + AMP + H2O (R09735, EC 2.10.1.1). Catalysed by molybdopterin molybdotransferase: BZG35_10775, BZG35_16815.

## Adenine ribonucleotide biosynthesis, IMP => ADP,ATP (module M00049, complete in this genome)
1. IMP => N6-(1,2-Dicarboxyethyl)-AMP. GTP + IMP + L-Aspartate <=> GDP + Orthophosphate + N6-(1,2-Dicarboxyethyl)-AMP (R01135, EC 6.3.4.4). Catalysed by adenylosuccinate synthase: BZG35_13965.
2. N6-(1,2-Dicarboxyethyl)-AMP => AMP. N6-(1,2-Dicarboxyethyl)-AMP <=> Fumarate + AMP (R01083, EC 4.3.2.2). Catalysed by adenylosuccinate lyase: BZG35_13775.
3. AMP => ADP. ATP + AMP <=> 2 ADP (R00127, EC 2.7.4.3). Catalysed by adenylate kinase: BZG35_06900.
4. ADP => ATP. ATP + NDP <=> ADP + Nucleoside triphosphate (R00331, EC 2.7.4.6). Catalysed by nucleoside-diphosphate kinase: BZG35_08775.

## C1-unit interconversion, prokaryotes (module M00140, complete in this genome)
1. Tetrahydrofolate => 5,10-Methylenetetrahydrofolate. 5,10-Methylenetetrahydrofolate + Glycine + H2O <=> Tetrahydrofolate + L-Serine (R00945, EC 2.1.2.1). Catalysed by glycine hydroxymethyltransferase: glyA (BZG35_10430).
2. 5,10-Methylenetetrahydrofolate <=> 5,10-Methenyltetrahydrofolate. 5,10-Methylenetetrahydrofolate + NADP+ <=> 5,10-Methenyltetrahydrofolate + NADPH (R01220, EC 1.5.1.5). Catalysed by methylenetetrahydrofolate dehydrogenase (NADP+) / methenyltetrahydrofolate cyclohydrolase: BZG35_08055.
3. 5,10-Methenyltetrahydrofolate <=> 10-Formyltetrahydrofolate. 5,10-Methenyltetrahydrofolate + H2O <=> 10-Formyltetrahydrofolate + H+ (R01655, EC 3.5.4.9). Catalysed by methylenetetrahydrofolate dehydrogenase (NADP+) / methenyltetrahydrofolate cyclohydrolase: BZG35_08055.
4. 10-Formyltetrahydrofolate => Tetrahydrofolate. Tetrahydrofolate + Formate + ATP <=> ADP + Orthophosphate + 10-Formyltetrahydrofolate (R00943, EC 6.3.4.3). Catalysed by formate--tetrahydrofolate ligase: BZG35_11690.

## Lipoic acid biosynthesis, plants and bacteria, octanoyl-ACP => dihydrolipoyl-E2/H (module M00881, complete in this genome)
1. Octanoyl-[acp] => [Lipoyl-carrier protein E2]-N6-octanoyl-L-lysine. Octanoyl-[acp] + Lipoyl-carrier protein E2 <=> [Lipoyl-carrier protein E2]-N6-octanoyl-L-lysine + Acyl-carrier protein (R12427, EC 2.3.1.181). Catalysed by lipoyl(octanoyl) transferase: BZG35_07455.
2. [Lipoyl-carrier protein E2]-N6-octanoyl-L-lysine => Enzyme N6-(dihydrolipoyl)lysine. [Lipoyl-carrier protein E2]-N6-octanoyl-L-lysine + [Fe-S] cluster scaffold protein carrying a [4Fe-4S]2+ cluster + 2 S-Adenosyl-L-methionine + 2 Reduced [2Fe-2S] ferredoxin + 8 H+ <=> Enzyme N6-(dihydrolipoyl)lysine + [Fe-S] cluster scaffold protein + 2 Hydrogen sulfide + 4 Fe2+ + 2 L-Methionine + 2 5'-Deoxyadenosine + 2 Oxidized [2Fe-2S] ferredoxin (R12423, EC 2.8.1.8). Catalysed by lipoyl synthase: BZG35_10880.
3. From the substrate of step 1: Octanoyl-[acp] => [Glycine cleavage system H]-N6-octanoyl-L-lysine. Octanoyl-[acp] + Glycine cleavage system H <=> [Glycine cleavage system H]-N6-octanoyl-L-lysine + Acyl-carrier protein (R12428, EC 2.3.1.181). Catalysed by lipoyl(octanoyl) transferase: BZG35_07455.
4. [Glycine cleavage system H]-N6-octanoyl-L-lysine => Dihydrolipoylprotein. [Glycine cleavage system H]-N6-octanoyl-L-lysine + [Fe-S] cluster scaffold protein carrying a [4Fe-4S]2+ cluster + 2 S-Adenosyl-L-methionine + 2 Reduced [2Fe-2S] ferredoxin + 8 H+ <=> Dihydrolipoylprotein + [Fe-S] cluster scaffold protein + 2 Hydrogen sulfide + 4 Fe2+ + 2 L-Methionine + 2 5'-Deoxyadenosine + 2 Oxidized [2Fe-2S] ferredoxin (R12424, EC 2.8.1.8). Catalysed by lipoyl synthase: BZG35_10880.

## Glutathione biosynthesis, glutamate => glutathione (module M00118, complete in this genome)
1. L-Glutamate => gamma-L-Glutamyl-L-cysteine. ATP + L-Glutamate + L-Cysteine <=> ADP + Orthophosphate + gamma-L-Glutamyl-L-cysteine (R00894, EC 6.3.2.2). Catalysed by glutamate---cysteine ligase: BZG35_04230.
2. gamma-L-Glutamyl-L-cysteine => Glutathione. ATP + gamma-L-Glutamyl-L-cysteine + Glycine <=> ADP + Orthophosphate + Glutathione (R00497, EC 6.3.2.3). Catalysed by glutathione synthase: BZG35_02505.

## Riboflavin biosynthesis, plants and bacteria, GTP => riboflavin/FMN/FAD (module M00125, partly present)
1. GTP => 2,5-Diamino-6-(5-phospho-D-ribosylamino)pyrimidin-4(3H)-one. GTP + 4 H2O <=> Formate + 2,5-Diamino-6-(5-phospho-D-ribosylamino)pyrimidin-4(3H)-one + 2 Orthophosphate (R00425, EC 3.5.4.25). Catalysed by 3,4-dihydroxy 2-butanone 4-phosphate synthase / GTP cyclohydrolase II: BZG35_10410.
2. 2,5-Diamino-6-(5-phospho-D-ribosylamino)pyrimidin-4(3H)-one => 5-Amino-6-(5'-phosphoribosylamino)uracil. 2,5-Diamino-6-(5-phospho-D-ribosylamino)pyrimidin-4(3H)-one + H2O <=> 5-Amino-6-(5'-phosphoribosylamino)uracil + Ammonia (R03459, EC 3.5.4.26). Catalysed by diaminohydroxyphosphoribosylaminopyrimidine deaminase / 5-amino-6-(5-phosphoribosylamino)uracil reductase: BZG35_00375, BZG35_10420.
3. 5-Amino-6-(5'-phosphoribosylamino)uracil => 5-Amino-6-(5'-phospho-D-ribitylamino)uracil. 5-Amino-6-(5'-phospho-D-ribitylamino)uracil + NADP+ <=> 5-Amino-6-(5'-phosphoribosylamino)uracil + NADPH + H+ (R03458, EC 1.1.1.193). Catalysed by diaminohydroxyphosphoribosylaminopyrimidine deaminase / 5-amino-6-(5-phosphoribosylamino)uracil reductase: BZG35_00375, BZG35_10420.
4. 5-Amino-6-(5'-phospho-D-ribitylamino)uracil => 5-Amino-6-(1-D-ribitylamino)uracil. Reaction R07280. No gene is listed for this step.
5. New starting compound: D-Ribulose 5-phosphate => L-3,4-Dihydroxybutan-2-one 4-phosphate. D-Ribulose 5-phosphate <=> L-3,4-Dihydroxybutan-2-one 4-phosphate + Formate (R07281, EC 4.1.99.12). Catalysed by 3,4-dihydroxy 2-butanone 4-phosphate synthase / GTP cyclohydrolase II: BZG35_10410.
6. 5-Amino-6-(1-D-ribitylamino)uracil + L-3,4-Dihydroxybutan-2-one 4-phosphate => 6,7-Dimethyl-8-(D-ribityl)lumazine. 5-Amino-6-(1-D-ribitylamino)uracil + L-3,4-Dihydroxybutan-2-one 4-phosphate <=> 6,7-Dimethyl-8-(D-ribityl)lumazine + 2 H2O + Orthophosphate (R04457, EC 2.5.1.78). Catalysed by 6,7-dimethyl-8-ribityllumazine synthase: BZG35_10405.
7. 6,7-Dimethyl-8-(D-ribityl)lumazine => Riboflavin. 2 6,7-Dimethyl-8-(D-ribityl)lumazine <=> Riboflavin + 5-Amino-6-(1-D-ribitylamino)uracil (R00066, EC 2.5.1.9). Catalysed by riboflavin synthase: BZG35_10415.
8. Riboflavin => FMN. ATP + Riboflavin <=> ADP + FMN (R00549, EC 2.7.1.26). Catalysed by riboflavin kinase / FMN adenylyltransferase: BZG35_08700.
9. FMN => FAD. ATP + FMN <=> Diphosphate + FAD (R00161, EC 2.7.7.2). Catalysed by riboflavin kinase / FMN adenylyltransferase: BZG35_08700.

## Heme biosynthesis, plants and bacteria, glutamate => heme (module M00121, partly present)
1. L-Glutamate => L-Glutamyl-tRNA(Glu). tRNA(Glu) + L-Glutamate + ATP <=> L-Glutamyl-tRNA(Glu) + Diphosphate + AMP (R05578, EC 6.1.1.17). Catalysed by glutamyl-tRNA synthetase: BZG35_10515, BZG35_10835.
2. L-Glutamyl-tRNA(Glu) => (S)-4-Amino-5-oxopentanoate. Reaction R04109. No gene is listed for this step.
3. (S)-4-Amino-5-oxopentanoate => 5-Aminolevulinate. Reaction R02272. No gene is listed for this step.
4. 5-Aminolevulinate => Porphobilinogen. 2 5-Aminolevulinate <=> Porphobilinogen + 2 H2O (R00036, EC 4.2.1.24). Catalysed by porphobilinogen synthase: BZG35_09375.
5. Porphobilinogen => Hydroxymethylbilane. 4 Porphobilinogen + H2O <=> Hydroxymethylbilane + 4 Ammonia (R00084, EC 2.5.1.61). Catalysed by hydroxymethylbilane synthase: BZG35_01635.
6. Hydroxymethylbilane => Uroporphyrinogen III. Hydroxymethylbilane <=> Uroporphyrinogen III + H2O (R03165, EC 4.2.1.75). Catalysed by uroporphyrinogen-III synthase: BZG35_01630.
7. Uroporphyrinogen III => Coproporphyrinogen III. Uroporphyrinogen III <=> Coproporphyrinogen III + 4 CO2 (R03197, EC 4.1.1.37). Catalysed by uroporphyrinogen decarboxylase: BZG35_01435.
8. Coproporphyrinogen III => Protoporphyrinogen IX. Coproporphyrinogen III + Oxygen <=> Protoporphyrinogen IX + 2 CO2 + 2 H2O (R03220, EC 1.3.3.3). Catalysed by coproporphyrinogen III oxidase: BZG35_06440.
9. Protoporphyrinogen IX => Protoporphyrin. Protoporphyrinogen IX + 3 Acceptor <=> Protoporphyrin + 3 Reduced acceptor (R12605, EC 1.3.99.-). Catalysed by protoporphyrinogen IX oxidase: BZG35_01445.
10. Protoporphyrin => Heme. Protoporphyrin + Fe2+ <=> Heme + 2 H+ (R00310, EC 4.98.1.1). Catalysed by protoporphyrin/coproporphyrin ferrochelatase: BZG35_01440.

## Pimeloyl-ACP biosynthesis, BioC-BioH pathway, malonyl-ACP => pimeloyl-ACP (module M00572, partly present)
1. Malonyl-[acyl-carrier protein] => Malonyl-[acp] methyl ester. Reaction R09543. No gene is listed for this step.
2. Malonyl-[acp] methyl ester => 3-Ketoglutaryl-[acp] methyl ester. Malonyl-[acp] methyl ester + Malonyl-[acyl-carrier protein] <=> 3-Ketoglutaryl-[acp] methyl ester + CO2 + Acyl-carrier protein (R10115, EC 2.3.1.179, 2.3.1.41). Catalysed by 3-oxoacyl-[acyl-carrier-protein] synthase I: BZG35_02910; 3-oxoacyl-[acyl-carrier-protein] synthase II: BZG35_11710.
3. 3-Ketoglutaryl-[acp] methyl ester => 3-Hydroxyglutaryl-[acp] methyl ester. 3-Ketoglutaryl-[acp] methyl ester + NADPH + H+ <=> 3-Hydroxyglutaryl-[acp] methyl ester + NADP+ (R10116, EC 1.1.1.100). Catalysed by 3-oxoacyl-[acyl-carrier protein] reductase: BZG35_02445, BZG35_09630, BZG35_11725.
4. 3-Hydroxyglutaryl-[acp] methyl ester => Enoylglutaryl-[acp] methyl ester. 3-Hydroxyglutaryl-[acp] methyl ester <=> Enoylglutaryl-[acp] methyl ester + H2O (R10117, EC 4.2.1.59). Catalysed by 3-hydroxyacyl-[acyl-carrier-protein] dehydratase: BZG35_11245.
5. Enoylglutaryl-[acp] methyl ester => Glutaryl-[acp] methyl ester. Enoylglutaryl-[acp] methyl ester + NADPH + H+ <=> Glutaryl-[acp] methyl ester + NADP+ (R10118, EC 1.3.1.10). Catalysed by enoyl-[acyl-carrier protein] reductase I: BZG35_02920.
6. Glutaryl-[acp] methyl ester => 3-Ketopimeloyl-[acp] methyl ester. Glutaryl-[acp] methyl ester + Malonyl-[acyl-carrier protein] <=> 3-Ketopimeloyl-[acp] methyl ester + CO2 + Acyl-carrier protein (R10119, EC 2.3.1.179, 2.3.1.41). Catalysed by 3-oxoacyl-[acyl-carrier-protein] synthase I: BZG35_02910; 3-oxoacyl-[acyl-carrier-protein] synthase II: BZG35_11710.
